Valine, leucine, and isoleucine metabolism in an organism or community that the file does not name
Subsystem of ModelinRefCondition_biliverd (SystemsBioinformatics/cbmpy), a genome-scale metabolic model of an organism or community that the file does not name. It holds 14 reactions.
The model file names no subsystems; reactions are grouped by the subsystem or pathway that their identifiers have in BiGG, VMH, KEGG or MetaCyc, so a group may be only a fragment of its pathway.

reaction | equation | compartment | EC | gene rule | PMID
IPMD: 3-isopropylmalate dehydrogenase reversible | NAD+ + 3-Carboxy-2-hydroxy-4-methylpentanoate -> H+ + NADH + 3-Carboxy-4-methyl-2-oxopentanoate | cytosol | 1.1.1.85 | - | -
OMCDC: 2-Oxo-4-methyl-3-carboxypentanoate decarboxylation | H+ + 3-Carboxy-4-methyl-2-oxopentanoate -> CO2 + 4-Methyl-2-oxopentanoate | cytosol | 1.1.1.85 | - | -
LEUTAi: leucine transaminase (irreversible) | L-Glutamate + 4-Methyl-2-oxopentanoate -> 2-Oxoglutarate + L-Leucine | cytosol | 2.6.1.42, 2.6.1.6, 2.6.1.67 | - | -
VALTA: valine transaminase | 2-Oxoglutarate + L-Valine <-> L-Glutamate + 3-Methyl-2-oxobutanoate | cytosol | 2.6.1.42, 2.6.1.6 | - | -
IPPS: 2-isopropylmalate synthase | H2O + Acetyl-CoA + 3-Methyl-2-oxobutanoate -> H+ + CoA + 3-Carboxy-3-hydroxy-4-methylpentanoate | cytosol | 2.3.3.13 | - | -
IPPMIb: 2-isopropylmalate hydratase | H2O + 2-Isopropylmaleate <-> 3-Carboxy-3-hydroxy-4-methylpentanoate | cytosol | 4.2.1.33 | - | -
LEUTA: leucine transaminase | 2-Oxoglutarate + L-Leucine <-> L-Glutamate + 4-Methyl-2-oxopentanoate | cytosol | 2.6.1.42, 2.6.1.6, 2.6.1.67 | - | -
ILETA: isoleucine transaminase | 2-Oxoglutarate + L-Isoleucine <-> L-Glutamate + (S)-3-Methyl-2-oxopentanoate | cytosol | 2.6.1.42 | - | -
DHAD2: Dihydroxy-acid dehydratase (2,3-dihydroxy-3-methylpentanoate) | (R)-2,3-Dihydroxy-3-methylpentanoate -> H2O + (S)-3-Methyl-2-oxopentanoate | cytosol | 4.2.1.9 | - | -
ACLS: acetolactate synthase | H+ + 2 Pyruvate -> CO2 + (S)-2-Acetolactate | cytosol | 2.2.1.6 | - | -
THRD_L: L-threonine deaminase | L-Threonine -> Ammonium + 2-Oxobutanoate | cytosol | 4.3.1.19 | - | -
ACHBS: 2-aceto-2-hydroxybutanoate synthase | H+ + Pyruvate + 2-Oxobutanoate -> CO2 + (S)-2-Aceto-2-hydroxybutanoate | cytosol | 2.2.1.6 | - | -
IPPMIa: 3-isopropylmalate dehydratase | 3-Carboxy-2-hydroxy-4-methylpentanoate <-> H2O + 2-Isopropylmaleate | cytosol | 4.2.1.33 | - | -
DHAD1: dihydroxy-acid dehydratase (2,3-dihydroxy-3-methylbutanoate) | (R)-2,3-Dihydroxy-3-methylbutanoate -> H2O + 3-Methyl-2-oxobutanoate | cytosol | 4.2.1.9 | - | -